Rhodosporidium toruloides-GEM_v1.3.0 (SysBioChalmers/MESBcourse): Phosphatidylinositol signaling system
Organism: Rhodotorula toruloides NP11
5 reactions and 2 genes.

- 1D-myo-inositol 1,4,5-trisphosphate + ATP + H+ => 1D-myo-inositol 1,4,5,6-tetrakisphosphate + ADP in the nucleus. inositol-1,4,5-triphosphate 6-kinase, nucleus (EC 2.7.1.151), encoded by RHTO_06284. Rhea 17717; KEGG R05800; MetaNetX MNXR109847. Included by getModelFromHomology
- 1D-myo-inositol 1,4,5,6-tetrakisphosphate + ATP + H+ => ADP + myo-inositol 1,3,4,5,6-pentakisphosphate in the nucleus. inositol-1,4,5,6- tetrakisphosphate 3-kinase, nucleus (EC 2.7.1.151), encoded by RHTO_06284. Rhea 11856; KEGG R05801; MetaNetX MNXR109848. Included by getModelFromHomology
- 1D-myo-inositol 1,4,5-trisphosphate + ATP + H+ => 1D-myo-inositol 1,3,4,5-tetrakisphosphate + ADP in the nucleus. inositol-1,4,5-trisphosphate 3-kinase, nucleus (EC 2.7.1.151), encoded by RHTO_06284. Rhea 11020; KEGG R03433; MetaNetX MNXR108166. Included by getModelFromHomology
- 1D-myo-inositol 1,3,4,5-tetrakisphosphate + ATP + H+ => ADP + myo-inositol 1,3,4,5,6-pentakisphosphate in the nucleus. inositol-1,3,4,5-triphosphate 6-kinase, nucleus (EC 2.7.1.151), encoded by RHTO_06284. KEGG R10953; MetaNetX MNXR114260. Included by getModelFromHomology
- 1D-myo-inositol 1-phosphate + H2O => myo-inositol + phosphate in the cytoplasm. myo-inositol 1-phosphatase (EC 3.1.3.25), encoded by RHTO_05640. Rhea 27670; KEGG R01185; MetaNetX MNXR101570. Included by getModelFromHomology

Genes: RHTO_06284, RHTO_05640